# Metabolic pathways - Stenotrophomonas sp. KCTC 12332 (part 4 of 7)
KEGG pathway stek01100
Organism: Stenotrophomonas sp. KCTC 12332 (Prokaryotes > Bacteria > other Gammaproteobacteria > Stenotrophomonas)
Derived from the reference map by orthology, which does not show that the pathway is active here.

C5 isoprenoid biosynthesis, non-mevalonate pathway (module M00096, partly present):
3) 2-C-Methyl-D-erythritol 4-phosphate <=> 4-(Cytidine 5'-diphospho)-2-C-methyl-D-erythritol. 2-C-Methyl-D-erythritol 4-phosphate + CTP <=> 4-(Cytidine 5'-diphospho)-2-C-methyl-D-erythritol + Diphosphate (R05633, EC 2.7.7.60). Catalysed by 2-C-methyl-D-erythritol 4-phosphate cytidylyltransferase: AXG53_10355.
4) 4-(Cytidine 5'-diphospho)-2-C-methyl-D-erythritol <=> 2-Phospho-4-(cytidine 5'-diphospho)-2-C-methyl-D-erythritol. 4-(Cytidine 5'-diphospho)-2-C-methyl-D-erythritol + ATP <=> 2-Phospho-4-(cytidine 5'-diphospho)-2-C-methyl-D-erythritol + ADP (R05634, EC 2.7.1.148). Catalysed by 4-diphosphocytidyl-2-C-methyl-D-erythritol kinase: AXG53_13655.
5) 2-Phospho-4-(cytidine 5'-diphospho)-2-C-methyl-D-erythritol <=> 2-C-Methyl-D-erythritol 2,4-cyclodiphosphate. 2-Phospho-4-(cytidine 5'-diphospho)-2-C-methyl-D-erythritol <=> 2-C-Methyl-D-erythritol 2,4-cyclodiphosphate + CMP (R05637, EC 4.6.1.12). Catalysed by 2-C-methyl-D-erythritol 2,4-cyclodiphosphate synthase: AXG53_10350.
6) 2-C-Methyl-D-erythritol 2,4-cyclodiphosphate <=> 1-Hydroxy-2-methyl-2-butenyl 4-diphosphate. 2-C-Methyl-D-erythritol 2,4-cyclodiphosphate + 2 Reduced ferredoxin <=> 1-Hydroxy-2-methyl-2-butenyl 4-diphosphate + H2O + 2 Oxidized ferredoxin (R08689, EC 1.17.7.1). Catalysed by (E)-4-hydroxy-3-methylbut-2-enyl-diphosphate synthase: ispG (AXG53_10125). Alternatively: 1-Hydroxy-2-methyl-2-butenyl 4-diphosphate + H2O + Oxidized flavodoxin <=> 2-C-Methyl-D-erythritol 2,4-cyclodiphosphate + Reduced flavodoxin (R10859, EC 1.17.7.3). Catalysed by (E)-4-hydroxy-3-methylbut-2-enyl-diphosphate synthase: ispG.
7) 1-Hydroxy-2-methyl-2-butenyl 4-diphosphate <=> Isopentenyl diphosphate. 1-Hydroxy-2-methyl-2-butenyl 4-diphosphate + 2 Reduced ferredoxin + 2 H+ <=> Isopentenyl diphosphate + 2 Oxidized ferredoxin + H2O (R05884, EC 1.17.7.4). Catalysed by 4-hydroxy-3-methylbut-2-en-1-yl diphosphate reductase: ispH (AXG53_03750).
8) Isopentenyl diphosphate <=> Dimethylallyl diphosphate. Reaction R01123. No gene is listed for this step.

Pimeloyl-ACP biosynthesis, BioC-BioH pathway, malonyl-ACP => pimeloyl-ACP (module M00572, partly present):
1) Malonyl-[acyl-carrier protein] <=> Malonyl-[acp] methyl ester. S-Adenosyl-L-methionine + Malonyl-[acyl-carrier protein] <=> S-Adenosyl-L-homocysteine + Malonyl-[acp] methyl ester (R09543, EC 2.1.1.197). Catalysed by malonyl-CoA O-methyltransferase: AXG53_19155.
2) Malonyl-[acp] methyl ester <=> 3-Ketoglutaryl-[acp] methyl ester. Malonyl-[acp] methyl ester + Malonyl-[acyl-carrier protein] <=> 3-Ketoglutaryl-[acp] methyl ester + CO2 + Acyl-carrier protein (R10115, EC 2.3.1.179, 2.3.1.41). Catalysed by 3-oxoacyl-[acyl-carrier-protein] synthase I: AXG53_15070, AXG53_16965; 3-oxoacyl-[acyl-carrier-protein] synthase II: AXG53_12545.
3) 3-Ketoglutaryl-[acp] methyl ester <=> 3-Hydroxyglutaryl-[acp] methyl ester. 3-Ketoglutaryl-[acp] methyl ester + NADPH + H+ <=> 3-Hydroxyglutaryl-[acp] methyl ester + NADP+ (R10116, EC 1.1.1.100). Catalysed by 3-oxoacyl-[acyl-carrier protein] reductase: fabG.
4) 3-Hydroxyglutaryl-[acp] methyl ester <=> Enoylglutaryl-[acp] methyl ester. 3-Hydroxyglutaryl-[acp] methyl ester <=> Enoylglutaryl-[acp] methyl ester + H2O (R10117, EC 4.2.1.59). Catalysed by 3-hydroxyacyl-[acyl-carrier-protein] dehydratase: AXG53_03335.
5) Enoylglutaryl-[acp] methyl ester <=> Glutaryl-[acp] methyl ester. Reaction R10118. No gene is listed for this step.
6) Glutaryl-[acp] methyl ester <=> 3-Ketopimeloyl-[acp] methyl ester. Glutaryl-[acp] methyl ester + Malonyl-[acyl-carrier protein] <=> 3-Ketopimeloyl-[acp] methyl ester + CO2 + Acyl-carrier protein (R10119, EC 2.3.1.179, 2.3.1.41). Catalysed by 3-oxoacyl-[acyl-carrier-protein] synthase I: AXG53_15070, AXG53_16965; 3-oxoacyl-[acyl-carrier-protein] synthase II: AXG53_12545.
7) 3-Ketopimeloyl-[acp] methyl ester <=> 3-Hydroxypimeloyl-[acp] methyl ester. 3-Ketopimeloyl-[acp] methyl ester + NADPH + H+ <=> 3-Hydroxypimeloyl-[acp] methyl ester + NADP+ (R10120, EC 1.1.1.100). Catalysed by 3-oxoacyl-[acyl-carrier protein] reductase: fabG.
8) 3-Hydroxypimeloyl-[acp] methyl ester <=> Enoylpimeloyl-[acp] methyl ester. 3-Hydroxypimeloyl-[acp] methyl ester <=> Enoylpimeloyl-[acp] methyl ester + H2O (R10121, EC 4.2.1.59). Catalysed by 3-hydroxyacyl-[acyl-carrier-protein] dehydratase: AXG53_03335.
9) Enoylpimeloyl-[acp] methyl ester <=> Pimeloyl-[acyl-carrier protein] methyl ester. Reaction R10122. No gene is listed for this step.
10) Pimeloyl-[acyl-carrier protein] methyl ester <=> Pimeloyl-[acyl-carrier protein]. Pimeloyl-[acyl-carrier protein] methyl ester + H2O <=> Pimeloyl-[acyl-carrier protein] + Methanol (R09725, EC 3.1.1.85). Catalysed by pimeloyl-[acyl-carrier protein] methyl ester esterase: AXG53_19160.

Ubiquinone biosynthesis, prokaryotes, chorismate (+ polyprenyl-PP) => ubiquinol (module M00117, partly present):
1) Chorismate <=> 4-Hydroxybenzoate. 4-Hydroxybenzoate + Pyruvate <=> Chorismate (R01302, EC 4.1.3.40). Catalysed by chorismate lyase / 3-hydroxybenzoate synthase: AXG53_17020.
2) 4-Hydroxybenzoate + all-trans-Polyprenyl diphosphate <=> 4-Hydroxy-3-polyprenylbenzoate. all-trans-Polyprenyl diphosphate + 4-Hydroxybenzoate <=> 4-Hydroxy-3-polyprenylbenzoate + Diphosphate (R05000, EC 2.5.1.39). Catalysed by 4-hydroxybenzoate polyprenyltransferase: ubiA (AXG53_19185).
3) 4-Hydroxy-3-polyprenylbenzoate <=> 2-Polyprenylphenol. Reaction R04985. No gene is listed for this step.
4) 2-Polyprenylphenol <=> 2-Polyprenyl-6-hydroxyphenol. Reaction R08768. No gene is listed for this step.
5) 2-Polyprenyl-6-hydroxyphenol <=> 2-Polyprenyl-6-methoxyphenol. 2-Polyprenyl-6-hydroxyphenol + S-Adenosyl-L-methionine <=> 2-Polyprenyl-6-methoxyphenol + S-Adenosyl-L-homocysteine (R08769, EC 2.1.1.222). Catalysed by 2-polyprenyl-6-hydroxyphenyl methylase / 3-demethylubiquinone-9 3-methyltransferase: AXG53_02340.
6) 2-Polyprenyl-6-methoxyphenol <=> 2-Methoxy-6-all-trans-polyprenyl-1,4-benzoquinol. 2-Polyprenyl-6-methoxyphenol + Oxygen <=> 2-Methoxy-6-all-trans-polyprenyl-1,4-benzoquinol + H2O (R12658, EC 1.14.13.-). Catalysed by 2-octaprenyl-6-methoxyphenol hydroxylase: AXG53_13970.
7) 2-Methoxy-6-all-trans-polyprenyl-1,4-benzoquinol <=> 5-Methoxy-2-methyl-3-(all-trans-polyprenyl)benzene-1,4-diol. S-Adenosyl-L-methionine + 2-Methoxy-6-all-trans-polyprenyl-1,4-benzoquinol <=> S-Adenosyl-L-homocysteine + 5-Methoxy-2-methyl-3-(all-trans-polyprenyl)benzene-1,4-diol (R09737, EC 2.1.1.201). Catalysed by demethylmenaquinone methyltransferase / 2-methoxy-6-polyprenyl-1,4-benzoquinol methylase: AXG53_06185.
8) 5-Methoxy-2-methyl-3-(all-trans-polyprenyl)benzene-1,4-diol <=> 3-Demethylubiquinol. 5-Methoxy-2-methyl-3-(all-trans-polyprenyl)benzene-1,4-diol + Reduced acceptor + Oxygen <=> 3-Demethylubiquinol + Acceptor + H2O (R12067, EC 1.14.99.60). Catalysed by 3-demethoxyubiquinol 3-hydroxylase: AXG53_13965; 3-demethoxyubiquinol 3-hydroxylase: AXG53_15715.
9) 3-Demethylubiquinol <=> Ubiquinol. S-Adenosyl-L-methionine + 3-Demethylubiquinol <=> S-Adenosyl-L-homocysteine + Ubiquinol (R12657, EC 2.1.1.64). Catalysed by 2-polyprenyl-6-hydroxyphenyl methylase / 3-demethylubiquinone-9 3-methyltransferase: AXG53_02340.

NAD biosynthesis, tryptophan => quinolinate => NAD (module M00912, partly present):
1) L-Tryptophan <=> L-Formylkynurenine. L-Tryptophan + Oxygen <=> L-Formylkynurenine (R00678, EC 1.13.11.11). Catalysed by tryptophan 2,3-dioxygenase: AXG53_15890.
2) L-Formylkynurenine <=> L-Kynurenine. Reaction R01959. No gene is listed for this step.
3) L-Kynurenine <=> 3-Hydroxy-L-kynurenine. L-Kynurenine + Oxygen + NADPH + H+ <=> 3-Hydroxy-L-kynurenine + NADP+ + H2O (R01960, EC 1.14.13.9). Catalysed by kynurenine 3-monooxygenase: AXG53_01300.
4) 3-Hydroxy-L-kynurenine <=> 3-Hydroxyanthranilate. 3-Hydroxy-L-kynurenine + H2O <=> 3-Hydroxyanthranilate + L-Alanine (R02668, EC 3.7.1.3). Catalysed by kynureninase: AXG53_01295.
5) 3-Hydroxyanthranilate <=> 2-Amino-3-carboxymuconate semialdehyde. 3-Hydroxyanthranilate + Oxygen <=> 2-Amino-3-carboxymuconate semialdehyde (R02665, EC 1.13.11.6). Catalysed by 3-hydroxyanthranilate 3,4-dioxygenase: AXG53_01290.
6) 2-Amino-3-carboxymuconate semialdehyde <=> Quinolinate. Quinolinate + H2O <=> 2-Amino-3-carboxymuconate semialdehyde (R04293). Non-enzymatic.
7) Quinolinate <=> Nicotinate D-ribonucleotide. Nicotinate D-ribonucleotide + Diphosphate + CO2 <=> Quinolinate + 5-Phospho-alpha-D-ribose 1-diphosphate (R03348, EC 2.4.2.19). Catalysed by nicotinate-nucleotide pyrophosphorylase (carboxylating): AXG53_02775.
8) Nicotinate D-ribonucleotide <=> Deamino-NAD+. ATP + Nicotinate D-ribonucleotide <=> Diphosphate + Deamino-NAD+ (R03005, EC 2.7.7.18). Catalysed by nicotinate-nucleotide adenylyltransferase: AXG53_11055.
9) Deamino-NAD+ <=> NAD+. ATP + Deamino-NAD+ + L-Glutamine + H2O <=> AMP + Diphosphate + NAD+ + L-Glutamate (R00257, EC 6.3.5.1). Catalysed by NAD+ synthase (glutamine-hydrolysing): AXG53_04840.

Shikimate pathway, phosphoenolpyruvate + erythrose-4P => chorismate (module M00022, partly present):
1) Phosphoenolpyruvate + D-Erythrose 4-phosphate <=> 2-Dehydro-3-deoxy-D-arabino-heptonate 7-phosphate. Phosphoenolpyruvate + D-Erythrose 4-phosphate + H2O <=> 2-Dehydro-3-deoxy-D-arabino-heptonate 7-phosphate + Orthophosphate (R01826, EC 2.5.1.54). Catalysed by 3-deoxy-7-phosphoheptulonate synthase: AXG53_06880, AXG53_13385.
2) 2-Dehydro-3-deoxy-D-arabino-heptonate 7-phosphate <=> 3-Dehydroquinate. 2-Dehydro-3-deoxy-D-arabino-heptonate 7-phosphate <=> 3-Dehydroquinate + Orthophosphate (R03083, EC 4.2.3.4). Catalysed by 3-dehydroquinate synthase: AXG53_04185.
3) 3-Dehydroquinate <=> 3-Dehydroshikimate. 3-Dehydroquinate <=> 3-Dehydroshikimate + H2O (R03084, EC 4.2.1.10). Catalysed by 3-dehydroquinate dehydratase I: AXG53_16785; 3-dehydroquinate dehydratase II: AXG53_15525.
4) 3-Dehydroshikimate <=> Shikimate. Shikimate + NADP+ <=> 3-Dehydroshikimate + NADPH + H+ (R02413, EC 1.1.1.25). Catalysed by shikimate dehydrogenase: AXG53_16920.
5) Shikimate <=> Shikimate 3-phosphate. Reaction R02412. No gene is listed for this step.
6) Shikimate 3-phosphate <=> 5-O-(1-Carboxyvinyl)-3-phosphoshikimate. Phosphoenolpyruvate + Shikimate 3-phosphate <=> Orthophosphate + 5-O-(1-Carboxyvinyl)-3-phosphoshikimate (R03460, EC 2.5.1.19). Catalysed by 3-phosphoshikimate 1-carboxyvinyltransferase: AXG53_08835.
7) 5-O-(1-Carboxyvinyl)-3-phosphoshikimate <=> Chorismate. 5-O-(1-Carboxyvinyl)-3-phosphoshikimate <=> Chorismate + Orthophosphate (R01714, EC 4.2.3.5). Catalysed by chorismate synthase: AXG53_10780.

De novo pyrimidine biosynthesis, glutamine (+ PRPP) => UMP (module M00051, partly present):
1) L-Glutamine <=> Carbamoyl phosphate. 2 ATP + L-Glutamine + HCO3- + H2O <=> 2 ADP + Orthophosphate + L-Glutamate + Carbamoyl phosphate (R00575, EC 6.3.5.5). Catalysed by carbamoyl-phosphate synthase large subunit: carB (AXG53_09090); carbamoyl-phosphate synthase small subunit: AXG53_09100.
2) Carbamoyl phosphate <=> N-Carbamoyl-L-aspartate. Carbamoyl phosphate + L-Aspartate <=> Orthophosphate + N-Carbamoyl-L-aspartate (R01397, EC 2.1.3.2). Catalysed by aspartate carbamoyltransferase catalytic subunit: pyrB (AXG53_12430).
3) N-Carbamoyl-L-aspartate <=> (S)-Dihydroorotate. (S)-Dihydroorotate + H2O <=> N-Carbamoyl-L-aspartate (R01993, EC 3.5.2.3). Catalysed by dihydroorotase: AXG53_02320.
4) (S)-Dihydroorotate <=> Orotate. (S)-Dihydroorotate + Quinone <=> Orotate + Hydroquinone (R01868, EC 1.3.5.2). Catalysed by dihydroorotate dehydrogenase: AXG53_09860.
5) Orotate + 5-Phospho-alpha-D-ribose 1-diphosphate <=> Orotidine 5'-phosphate. Orotidine 5'-phosphate + Diphosphate <=> Orotate + 5-Phospho-alpha-D-ribose 1-diphosphate (R01870, EC 2.4.2.10). Catalysed by orotate phosphoribosyltransferase: pyrE (AXG53_07870).
6) Orotidine 5'-phosphate <=> UMP. Orotidine 5'-phosphate <=> UMP + CO2 (R00965, EC 4.1.1.23). Catalysed by orotidine-5'-phosphate decarboxylase: AXG53_17500.

Xylene degradation, xylene => methylbenzoate (module M00537, partly present):
1) p-Xylene <=> 4-Methylbenzyl alcohol. Reaction R05288. No gene is listed for this step.
2) 4-Methylbenzyl alcohol <=> p-Tolualdehyde. 4-Methylbenzyl alcohol + NAD+ <=> p-Tolualdehyde + NADH + H+ (R05282, EC 1.1.1.90). Catalysed by aryl-alcohol dehydrogenase: AXG53_07140.
3) p-Tolualdehyde <=> Toluate. p-Tolualdehyde + NADP+ + H2O <=> Toluate + NADPH + H+ (R05289, EC 1.2.1.28). Catalysed by benzaldehyde dehydrogenase (NAD): AXG53_07145.
4) New starting compound: o-Xylene <=> 2-Methylbenzyl alcohol. Reaction R05442. No gene is listed for this step.
5) 2-Methylbenzyl alcohol <=> 2-Methylbenzaldehyde. 2-Methylbenzyl alcohol + NAD+ <=> 2-Methylbenzaldehyde + NADH + H+ (R05348, EC 1.1.1.90). Catalysed by aryl-alcohol dehydrogenase: AXG53_07140.
6) 2-Methylbenzaldehyde <=> o-Toluate. 2-Methylbenzaldehyde + NADP+ + H2O <=> o-Toluate + NADPH + H+ (R05663, EC 1.2.1.28). Catalysed by benzaldehyde dehydrogenase (NAD): AXG53_07145.
7) New starting compound: m-Xylene <=> 3-Methylbenzyl alcohol. Reaction R05443. No gene is listed for this step.
8) 3-Methylbenzyl alcohol <=> 3-Methylbenzaldehyde. 3-Methylbenzyl alcohol + NAD+ <=> 3-Methylbenzaldehyde + NADH + H+ (R05347, EC 1.1.1.90). Catalysed by aryl-alcohol dehydrogenase: AXG53_07140.
9) 3-Methylbenzaldehyde <=> m-Methylbenzoate. 3-Methylbenzaldehyde + NADP+ + H2O <=> m-Methylbenzoate + NADPH + H+ (R05664, EC 1.2.1.28). Catalysed by benzaldehyde dehydrogenase (NAD): AXG53_07145.

Thiamine biosynthesis, prokaryotes, AIR (+ DXP/tyrosine) => TMP/TPP (module M00127, partly present):
1) Sulfur-carrier protein <=> Adenylyl-[sulfur-carrier protein]. Reaction R07459. No gene is listed for this step.
2) Adenylyl-[sulfur-carrier protein] <=> Thiocarboxy-[sulfur-carrier protein]. Reaction R07461. No gene is listed for this step.
3) New starting compound: L-Tyrosine <=> Iminoglycine. Reaction R10246. No gene is listed for this step.
4) 1-Deoxy-D-xylulose 5-phosphate + Iminoglycine + Thiocarboxy-[sulfur-carrier protein] <=> 2-[(2R,5Z)-2-Carboxy-4-methylthiazol-5(2H)-ylidene]ethyl phosphate. 1-Deoxy-D-xylulose 5-phosphate + Iminoglycine + Thiocarboxy-[sulfur-carrier protein] <=> 2-[(2R,5Z)-2-Carboxy-4-methylthiazol-5(2H)-ylidene]ethyl phosphate + Sulfur-carrier protein + 2 H2O (R10247, EC 2.8.1.10). Catalysed by thiazole synthase: AXG53_04925.
5) 2-[(2R,5Z)-2-Carboxy-4-methylthiazol-5(2H)-ylidene]ethyl phosphate <=> 2-(2-Carboxy-4-methylthiazol-5-yl)ethyl phosphate. Reaction R09977. No gene is listed for this step.
6) New starting compound: Aminoimidazole ribotide <=> 4-Amino-2-methyl-5-(phosphooxymethyl)pyrimidine. Aminoimidazole ribotide + S-Adenosyl-L-methionine <=> 4-Amino-2-methyl-5-(phosphooxymethyl)pyrimidine + 5'-Deoxyadenosine + L-Methionine + Formate + CO (R03472, EC 4.1.99.17). Catalysed by phosphomethylpyrimidine synthase: AXG53_05530.
7) 4-Amino-2-methyl-5-(phosphooxymethyl)pyrimidine <=> 4-Amino-5-hydroxymethyl-2-methylpyrimidine diphosphate. ATP + 4-Amino-2-methyl-5-(phosphooxymethyl)pyrimidine <=> ADP + 4-Amino-5-hydroxymethyl-2-methylpyrimidine diphosphate (R04509, EC 2.7.4.7). Catalysed by hydroxymethylpyrimidine/phosphomethylpyrimidine kinase: AXG53_10215.
8) 4-Amino-5-hydroxymethyl-2-methylpyrimidine diphosphate + 2-(2-Carboxy-4-methylthiazol-5-yl)ethyl phosphate <=> Thiamin monophosphate. 4-Amino-5-hydroxymethyl-2-methylpyrimidine diphosphate + 2-(2-Carboxy-4-methylthiazol-5-yl)ethyl phosphate <=> Thiamin monophosphate + Diphosphate + CO2 (R10712, EC 2.5.1.3). Catalysed by thiamine-phosphate pyrophosphorylase: AXG53_05390.
9) Thiamin monophosphate <=> Thiamin diphosphate. ATP + Thiamin monophosphate <=> ADP + Thiamin diphosphate (R00617, EC 2.7.4.16). Catalysed by thiamine-monophosphate kinase: AXG53_14450.

Pyridoxal phosphate biosynthesis, erythrose-4P => pyridoxal-P (module M00124, partly present):
1) D-Erythrose 4-phosphate <=> 4-Phospho-D-erythronate. Reaction R01825. No gene is listed for this step.
2) 4-Phospho-D-erythronate <=> 2-Oxo-3-hydroxy-4-phosphobutanoate. Reaction R04210. No gene is listed for this step.
3) 2-Oxo-3-hydroxy-4-phosphobutanoate <=> O-Phospho-4-hydroxy-L-threonine. O-Phospho-4-hydroxy-L-threonine + 2-Oxoglutarate <=> 2-Oxo-3-hydroxy-4-phosphobutanoate + L-Glutamate (R05085, EC 2.6.1.52). Catalysed by phosphoserine aminotransferase: AXG53_08845.
4) O-Phospho-4-hydroxy-L-threonine <=> 2-Amino-3-oxo-4-phosphonooxybutyrate. O-Phospho-4-hydroxy-L-threonine + NAD+ <=> 2-Amino-3-oxo-4-phosphonooxybutyrate + NADH + H+ (R05681, EC 1.1.1.262). Catalysed by 4-hydroxythreonine-4-phosphate dehydrogenase: AXG53_14000.
5) 2-Amino-3-oxo-4-phosphonooxybutyrate <=> 3-Amino-2-oxopropyl phosphate. 2-Amino-3-oxo-4-phosphonooxybutyrate <=> 3-Amino-2-oxopropyl phosphate + CO2 (R07406, EC 1.1.1.262). Catalysed by 4-hydroxythreonine-4-phosphate dehydrogenase: AXG53_14000.
6) 3-Amino-2-oxopropyl phosphate <=> Pyridoxine phosphate. 3-Amino-2-oxopropyl phosphate + 1-Deoxy-D-xylulose 5-phosphate <=> Pyridoxine phosphate + Orthophosphate + 2 H2O (R05838, EC 2.6.99.2). Catalysed by pyridoxine 5-phosphate synthase: AXG53_17865.
7) Pyridoxine phosphate <=> Pyridoxal phosphate. Pyridoxine phosphate + Oxygen <=> Hydrogen peroxide + Pyridoxal phosphate (R00278, EC 1.4.3.5). Catalysed by pyridoxamine 5'-phosphate oxidase: AXG53_04170.

Histidine degradation, histidine => N-formiminoglutamate => glutamate (module M00045, partly present):
1) L-Histidine <=> Urocanate. L-Histidine <=> Urocanate + Ammonia (R01168, EC 4.3.1.3). Catalysed by histidine ammonia-lyase: AXG53_08890.
2) Urocanate <=> 4-Imidazolone-5-propanoate. 4-Imidazolone-5-propanoate <=> Urocanate + H2O (R02914, EC 4.2.1.49). Catalysed by urocanate hydratase: AXG53_08905.
3) 4-Imidazolone-5-propanoate <=> N-Formimino-L-glutamate. 4-Imidazolone-5-propanoate + H2O <=> N-Formimino-L-glutamate (R02288, EC 3.5.2.7). Catalysed by imidazolonepropionase: AXG53_08885.
4) N-Formimino-L-glutamate <=> N-Formyl-L-glutamate. N-Formimino-L-glutamate + H2O <=> N-Formyl-L-glutamate + Ammonia (R02286, EC 3.5.3.13). Catalysed by formimidoylglutamate deiminase: AXG53_08880.
5) N-Formyl-L-glutamate <=> L-Glutamate. Reaction R00525. No gene is listed for this step.

Adenine ribonucleotide degradation, AMP => Urate (module M00958, partly present):
1) AMP <=> IMP. Reaction R00181. No gene is listed for this step.
2) IMP <=> Inosine. IMP + H2O <=> Inosine + Orthophosphate (R01126, EC 3.1.3.5). Catalysed by 5'-nucleotidase: AXG53_01330; 5'/3'-nucleotidase: AXG53_10335.
3) From the substrate of step 1: AMP <=> Adenosine. AMP + H2O <=> Adenosine + Orthophosphate (R00183, EC 3.1.3.5). Catalysed by 5'-nucleotidase: AXG53_01330; 5'/3'-nucleotidase: AXG53_10335.
4) Adenosine <=> Inosine. Adenosine + H2O <=> Inosine + Ammonia (R01560, EC 3.5.4.4). Catalysed by purine-nucleoside/S-methyl-5'-thioadenosine phosphorylase / adenosine deaminase: AXG53_04825.
5) Inosine <=> Hypoxanthine. Inosine + Orthophosphate <=> Hypoxanthine + alpha-D-Ribose 1-phosphate (R01863, EC 2.4.2.1). Catalysed by purine-nucleoside/S-methyl-5'-thioadenosine phosphorylase / adenosine deaminase: AXG53_04825.
6) Hypoxanthine <=> Xanthine. Reaction R01768 or R01769. No gene is listed for this step.
7) Xanthine <=> Urate. Reaction R02103 or R02107. No gene is listed for this step.

C1-unit interconversion, prokaryotes (module M00140, partly present):
1) Tetrahydrofolate <=> 5,10-Methylenetetrahydrofolate. 5,10-Methylenetetrahydrofolate + Glycine + H2O <=> Tetrahydrofolate + L-Serine (R00945, EC 2.1.2.1). Catalysed by glycine hydroxymethyltransferase: glyA (AXG53_14500).
2) 5,10-Methylenetetrahydrofolate <=> 5,10-Methenyltetrahydrofolate. 5,10-Methylenetetrahydrofolate + NADP+ <=> 5,10-Methenyltetrahydrofolate + NADPH (R01220, EC 1.5.1.5). Catalysed by methylenetetrahydrofolate dehydrogenase (NADP+) / methenyltetrahydrofolate cyclohydrolase: AXG53_09920.
3) 5,10-Methenyltetrahydrofolate <=> 10-Formyltetrahydrofolate. 5,10-Methenyltetrahydrofolate + H2O <=> 10-Formyltetrahydrofolate + H+ (R01655, EC 3.5.4.9). Catalysed by methylenetetrahydrofolate dehydrogenase (NADP+) / methenyltetrahydrofolate cyclohydrolase: AXG53_09920.
4) 10-Formyltetrahydrofolate <=> Tetrahydrofolate. Reaction R00943. No gene is listed for this step.

Biotin biosynthesis, pimeloyl-ACP/CoA => biotin (module M00123, partly present):
1) Pimeloyl-[acyl-carrier protein] <=> 8-Amino-7-oxononanoate. Reaction R10124. No gene is listed for this step.
2) New starting compound: Pimeloyl-CoA <=> 8-Amino-7-oxononanoate. Reaction R03210. No gene is listed for this step.
3) 8-Amino-7-oxononanoate <=> 7,8-Diaminononanoate. S-Adenosyl-L-methionine + 8-Amino-7-oxononanoate <=> S-Adenosyl-4-methylthio-2-oxobutanoate + 7,8-Diaminononanoate (R03231, EC 2.6.1.62). Catalysed by adenosylmethionine---8-amino-7-oxononanoate aminotransferase: AXG53_16080.
4) 7,8-Diaminononanoate <=> Dethiobiotin. ATP + 7,8-Diaminononanoate + CO2 <=> ADP + Orthophosphate + Dethiobiotin (R03182, EC 6.3.3.3). Catalysed by dethiobiotin synthetase: AXG53_16075.
5) Dethiobiotin <=> Biotin. Dethiobiotin + Sulfur donor + 2 S-Adenosyl-L-methionine + 2 e- + 2 H+ <=> Biotin + 2 L-Methionine + 2 5'-Deoxyadenosine (R01078, EC 2.8.1.6). Catalysed by biotin synthase: AXG53_19170.

Isoleucine biosynthesis, pyruvate => 2-oxobutanoate (module M00535, partly present):
1) Pyruvate <=> (R)-2-Methylmalate. Reaction R07399. No gene is listed for this step.
2) (R)-2-Methylmalate <=> 2-Methylmaleate. (R)-2-Methylmalate <=> 2-Methylmaleate + H2O (R03896, EC 4.2.1.35). Catalysed by 3-isopropylmalate/(R)-2-methylmalate dehydratase large subunit: AXG53_05585, AXG53_18710; 3-isopropylmalate/(R)-2-methylmalate dehydratase small subunit: AXG53_05590, AXG53_18705.
3) 2-Methylmaleate <=> D-erythro-3-Methylmalate. 2-Methylmaleate + H2O <=> D-erythro-3-Methylmalate (R03898, EC 4.2.1.35). Catalysed by 3-isopropylmalate/(R)-2-methylmalate dehydratase large subunit: AXG53_05585, AXG53_18710; 3-isopropylmalate/(R)-2-methylmalate dehydratase small subunit: AXG53_05590, AXG53_18705.
4) D-erythro-3-Methylmalate <=> 2-Oxobutanoate. 2-Oxobutanoate + CO2 + NADH + H+ <=> D-erythro-3-Methylmalate + NAD+ (R00994, EC 1.1.1.85). Catalysed by 3-isopropylmalate dehydrogenase: AXG53_05595.

Guanine ribonucleotide degradation, GMP => Urate (module M00959, partly present):
1) GMP <=> Guanosine. GMP + H2O <=> Guanosine + Orthophosphate (R01227, EC 3.1.3.5). Catalysed by 5'-nucleotidase: AXG53_01330; 5'/3'-nucleotidase: AXG53_10335.
2) Guanosine <=> Guanine. Guanosine + Orthophosphate <=> Guanine + alpha-D-Ribose 1-phosphate (R02147, EC 2.4.2.1). Catalysed by purine-nucleoside/S-methyl-5'-thioadenosine phosphorylase / adenosine deaminase: AXG53_04825.
3) Guanine <=> Xanthine. Guanine + H2O <=> Xanthine + Ammonia (R01676, EC 3.5.4.3). Catalysed by guanine deaminase: AXG53_02310.
4) Xanthine <=> Urate. Reaction R02103 or R02107. No gene is listed for this step.

Thiamine salvage pathway, HMP/HET => TMP (module M00899, partly present):
1) 5-(2-Hydroxyethyl)-4-methylthiazole <=> 4-Methyl-5-(2-phosphooxyethyl)thiazole. Reaction R04448. No gene is listed for this step.
2) New starting compound: 4-Amino-5-hydroxymethyl-2-methylpyrimidine <=> 4-Amino-2-methyl-5-(phosphooxymethyl)pyrimidine. ATP + 4-Amino-5-hydroxymethyl-2-methylpyrimidine <=> ADP + 4-Amino-2-methyl-5-(phosphooxymethyl)pyrimidine (R03471, EC 2.7.1.49). Catalysed by hydroxymethylpyrimidine/phosphomethylpyrimidine kinase: AXG53_10215.
3) 4-Amino-2-methyl-5-(phosphooxymethyl)pyrimidine <=> 4-Amino-5-hydroxymethyl-2-methylpyrimidine diphosphate. Reaction R04509 (AXG53_10215), as in step 7 of module M00127.
4) 4-Amino-5-hydroxymethyl-2-methylpyrimidine diphosphate + 4-Methyl-5-(2-phosphooxyethyl)thiazole <=> Thiamin monophosphate. 4-Amino-5-hydroxymethyl-2-methylpyrimidine diphosphate + 4-Methyl-5-(2-phosphooxyethyl)thiazole <=> Diphosphate + Thiamin monophosphate (R03223, EC 2.5.1.3). Catalysed by thiamine-phosphate pyrophosphorylase: AXG53_05390.

Serine biosynthesis, glycerate-3P => serine (module M00020, partly present):
1) 3-Phospho-D-glycerate <=> 3-Phosphonooxypyruvate. 3-Phospho-D-glycerate + NAD+ <=> 3-Phosphonooxypyruvate + NADH + H+ (R01513, EC 1.1.1.95). Catalysed by D-3-phosphoglycerate dehydrogenase / 2-oxoglutarate reductase: AXG53_09195.
2) 3-Phosphonooxypyruvate <=> O-Phospho-L-serine. O-Phospho-L-serine + 2-Oxoglutarate <=> 3-Phosphonooxypyruvate + L-Glutamate (R04173, EC 2.6.1.52). Catalysed by phosphoserine aminotransferase: AXG53_08845.
3) O-Phospho-L-serine <=> L-Serine. Reaction R00582. No gene is listed for this step.

C10-C20 isoprenoid biosynthesis, bacteria (module M00364, partly present):
1) Dimethylallyl diphosphate + Isopentenyl diphosphate <=> Geranyl diphosphate. Dimethylallyl diphosphate + Isopentenyl diphosphate <=> Diphosphate + Geranyl diphosphate (R01658, EC 2.5.1.1). Catalysed by farnesyl diphosphate synthase: AXG53_10985.
2) Geranyl diphosphate + Isopentenyl diphosphate <=> trans,trans-Farnesyl diphosphate. Geranyl diphosphate + Isopentenyl diphosphate <=> Diphosphate + trans,trans-Farnesyl diphosphate (R02003, EC 2.5.1.10). Catalysed by farnesyl diphosphate synthase: AXG53_10985.
3) trans,trans-Farnesyl diphosphate + Isopentenyl diphosphate <=> Geranylgeranyl diphosphate. Reaction R02061. No gene is listed for this step.

Galactose degradation, Leloir pathway, galactose => alpha-D-glucose-1P (module M00632, partly present):
1) D-Galactose <=> alpha-D-Galactose (R10619, EC 5.1.3.3). Catalysed by aldose 1-epimerase: AXG53_00455.
2) alpha-D-Galactose <=> alpha-D-Galactose 1-phosphate. Reaction R01092. No gene is listed for this step.
3) alpha-D-Galactose 1-phosphate + UDP-glucose <=> UDP-alpha-D-galactose + D-Glucose 1-phosphate. Reaction R00955. No gene is listed for this step.
4) UDP-alpha-D-galactose <=> UDP-glucose. UDP-glucose <=> UDP-alpha-D-galactose (R00291, EC 5.1.3.2). Catalysed by UDP-glucose 4-epimerase: AXG53_09835, AXG53_14920.

Toluene degradation, toluene => benzoate (module M00538, partly present):
1) Toluene <=> Benzyl alcohol. Reaction R02550. No gene is listed for this step.
2) Benzyl alcohol <=> Benzaldehyde. Benzyl alcohol + NAD+ <=> Benzaldehyde + NADH + H+ (R01763, EC 1.1.1.90). Catalysed by aryl-alcohol dehydrogenase: AXG53_07140.
3) Benzaldehyde <=> Benzoate. Benzaldehyde + NAD+ + H2O <=> Benzoate + NADH + H+ (R01419, EC 1.2.1.28). Catalysed by benzaldehyde dehydrogenase (NAD): AXG53_07145.

UDP-GalNAcA biosynthesis, UDP-GlcNAc => UDP-GalNAcA (module M01036, partly present):
1) UDP-N-acetyl-alpha-D-glucosamine <=> UDP-N-acetyl-2-amino-2-deoxy-D-glucuronate. UDP-N-acetyl-alpha-D-glucosamine + 2 NAD+ + H2O <=> UDP-N-acetyl-2-amino-2-deoxy-D-glucuronate + 2 NADH + 2 H+ (R00421, EC 1.1.1.136). Catalysed by UDP-N-acetyl-D-glucosamine/UDP-N-acetyl-D-galactosamine dehydrogenase: AXG53_10435.
2) UDP-N-acetyl-2-amino-2-deoxy-D-glucuronate <=> UDP-N-acetyl-D-galactosaminuronic acid. Reaction R08706. No gene is listed for this step.
3) From the substrate of step 1: UDP-N-acetyl-alpha-D-glucosamine <=> UDP-N-acetyl-D-galactosamine. Reaction R00418. No gene is listed for this step.
4) UDP-N-acetyl-D-galactosamine <=> UDP-N-acetyl-D-galactosaminuronic acid. UDP-N-acetyl-D-galactosamine + 2 NAD+ + H2O <=> UDP-N-acetyl-D-galactosaminuronic acid + 2 NADH + 2 H+ (R06894, EC 1.1.1.-). Catalysed by UDP-N-acetyl-D-glucosamine/UDP-N-acetyl-D-galactosamine dehydrogenase: AXG53_10435.

Dimethylsulfoniopropionate (DMSP) degradation, demethylation pathway, DMSP => methanethiol (module M00990, partly present):
1) S,S-Dimethyl-beta-propiothetin <=> 3-(Methylthio)propanoate. Reaction R10333. No gene is listed for this step.
2) 3-(Methylthio)propanoate <=> 3-(Methylthio)propanoyl-CoA. ATP + 3-(Methylthio)propanoate + CoA <=> AMP + Diphosphate + 3-(Methylthio)propanoyl-CoA (R10820, EC 6.2.1.44). Catalysed by 3-(methylthio)propionyl---CoA ligase: AXG53_01190.
3) 3-(Methylthio)propanoyl-CoA <=> 3-(Methylthio)acryloyl-CoA. 3-(Methylthio)propanoyl-CoA + Acceptor <=> 3-(Methylthio)acryloyl-CoA + Reduced acceptor (R11130, EC 1.3.99.41). Catalysed by 3-(methylsulfanyl)propanoyl-CoA dehydrogenase: AXG53_02555.
4) 3-(Methylthio)acryloyl-CoA <=> Methanethiol + Acetaldehyde. Reaction R10936. No gene is listed for this step.

Further reactions:
* 3-Oxopropanoate <=> 3-Hydroxypropanoate. 3-Hydroxypropanoate + NADP+ <=> 3-Oxopropanoate + NADPH + H+ (R09289, EC 1.1.1.-). Catalysed by 3-hydroxypropanoate dehydrogenase: AXG53_07120.
* 3-Hydroxypropionyl-CoA <=> Propenoyl-CoA. 3-Hydroxypropionyl-CoA <=> Propenoyl-CoA + H2O (R03045, EC 4.2.1.17). Catalysed by 3-hydroxyacyl-CoA dehydrogenase / enoyl-CoA hydratase / 3-hydroxybutyryl-CoA epimerase: AXG53_11585.
* Propenoyl-CoA <=> Propanoyl-CoA. Propanoyl-CoA + NADP+ <=> Propenoyl-CoA + NADPH + H+ (R00919, EC 1.3.1.-). Catalysed by acrylyl-CoA reductase (NADPH): AXG53_04080.
* (3S)-Citramalyl-CoA <=> Acetyl-CoA + Pyruvate (R00237, EC 4.1.3.25). Catalysed by (S)-citramalyl-CoA lyase: AXG53_18860.
* 2-Hydroxy-2,4-pentadienoate <=> 4-Hydroxy-2-oxopentanoate. 2-Hydroxy-2,4-pentadienoate + H2O <=> 4-Hydroxy-2-oxopentanoate (R02601, EC 4.2.1.80). Catalysed by 2-keto-4-pentenoate hydratase: AXG53_17725.
* 3-Oxo-OPC8-CoA <=> OPC6-CoA. OPC6-CoA + Acetyl-CoA <=> CoA + 3-Oxo-OPC8-CoA (R07891, EC 2.3.1.16). Catalysed by acetyl-CoA acyltransferase: AXG53_09980.
* 3-Oxo-OPC6-CoA <=> OPC4-CoA. OPC4-CoA + Acetyl-CoA <=> CoA + 3-Oxo-OPC6-CoA (R07895, EC 2.3.1.16). Catalysed by acetyl-CoA acyltransferase: AXG53_09980.
* 3-Oxo-OPC4-CoA <=> (+)-7-Isojasmonic acid CoA. (+)-7-Isojasmonic acid CoA + Acetyl-CoA <=> CoA + 3-Oxo-OPC4-CoA (R07899, EC 2.3.1.16). Catalysed by acetyl-CoA acyltransferase: AXG53_09980.
* Acetoacetyl-CoA <=> (R)-3-Hydroxybutanoyl-CoA. (R)-3-Hydroxybutanoyl-CoA + NADP+ <=> Acetoacetyl-CoA + NADPH + H+ (R01977, EC 1.1.1.36). Catalysed by acetoacetyl-CoA reductase: AXG53_02395, AXG53_13925.
* 2-Oxoglutarate <=> L-Glutamate. L-Glutamate + NADP+ + H2O <=> 2-Oxoglutarate + Ammonia + NADPH + H+ (R00248, EC 1.4.1.13, 1.4.1.4). Catalysed by glutamate dehydrogenase (NADP+): AXG53_05600; glutamate synthase (NADPH) large chain: gltB (AXG53_18240); glutamate synthase (NADPH) small chain: AXG53_18235.
* Glutarate <=> Glutaryl-CoA. Glutarate + Succinyl-CoA <=> Glutaryl-CoA + Succinate (R13035, EC 2.8.3.-). Catalysed by glutaryl-CoA transferase: AXG53_15360.
* Glutaryl-CoA <=> Crotonoyl-CoA. Glutaryl-CoA + Electron-transferring flavoprotein <=> Crotonoyl-CoA + Reduced electron-transferring flavoprotein + CO2 (R02488, EC 1.3.8.6). Catalysed by glutaryl-CoA dehydrogenase: AXG53_16825.
* 1,4-Dihydroxy-2-naphthoyl-CoA <=> 1,4-Dihydroxy-2-naphthoate. 1,4-Dihydroxy-2-naphthoyl-CoA + H2O <=> 1,4-Dihydroxy-2-naphthoate + CoA (R07262, EC 3.1.2.28). Catalysed by 1,4-dihydroxy-2-naphthoyl-CoA hydrolase: AXG53_18515.
* L-2-Aminoadipate 6-semialdehyde <=> L-2-Aminoadipate (R13037). Catalysed by L-aminoadipate-semialdehyde dehydrogenase: AXG53_09845.
* 2-Oxoadipate <=> (R)-2-Hydroxyglutarate. 2-Oxoadipate + Oxygen <=> (R)-2-Hydroxyglutarate + CO2 (R13011, EC 1.13.11.93). Catalysed by 2-oxoadipate dioxygenase/decarboxylase: AXG53_16215.
* Hydroxypyruvate <=> D-Glycerate. D-Glycerate + NAD+ <=> Hydroxypyruvate + NADH + H+ (R01388, EC 1.1.1.81). Catalysed by glyoxylate/hydroxypyruvate/2-ketogluconate reductase: AXG53_10775.
* 2-Phosphoglycolate <=> Glycolate. 2-Phosphoglycolate + H2O <=> Glycolate + Orthophosphate (R01334, EC 3.1.3.18). Catalysed by phosphoglycolate phosphatase: AXG53_05070, AXG53_15055.
* Glycolate + Oxygen <=> Glyoxylate + Hydrogen peroxide (R00475, EC 1.1.3.15). Catalysed by glycolate dehydrogenase FAD-linked subunit: AXG53_16810.
